output_orthofinder_from_HS (PaulineGHG/aucomana): TCA cycle VI (Helicobacter)
Organism: an organism or community that the file does not name
6 reactions and 11 genes.

- acetyl-CoA + H2O + oxaloacetate => citrate + coenzyme A + H+ in the cytosol. citrate (Si)-synthase, encoded by SF0577.
- citrate <=> cis-aconitate + H2O in the cytosol. aconitate hydratase 1, encoded by (SF1280) or (SF0115).
- cis-aconitate + H2O <=> D-threo-isocitrate in the cytosol. cis-aconitate hydratase, encoded by (SF1280) or (SF0115).
- D-threo-isocitrate + NADP+ <=> 2-oxoglutarate + NADPH + CO2 in the cytosol. isocitrate dehydrogenase, NADP-dependent, encoded by SF1155.
- (S)-malate <=> H2O + fumarate in the cytosol. fumarate hydratase, encoded by (SF4101) or (SF1634) or (SF1635).
- a menaquinol + fumarate <=> a menaquinone + succinate in the cytosol. fumarate reductase, D subunit, encoded by (SF4312) or (SF4310) or (SF4311) or (SF4309).

Genes: SF1280, SF0115, SF0577, SF4101, SF1634, SF1635, SF1155, SF4312, SF4310, SF4311, SF4309